Nitrogen cycle - Psychrobacillus sp. INOP01
KEGG pathway psyb01310
Organism: Psychrobacillus sp. INOP01 (Prokaryotes > Bacteria > Bacilli > Psychrobacillus)
Projected from a reference pathway through KEGG orthologs, so not all of it need apply to this organism.
Class: Pathway map

[Dissimilatory nitrate reduction, nitrate => ammonia (module M00530, partly present)]
1. Nitrate => Nitrite. Nitrite + Acceptor + H2O <=> Nitrate + Reduced acceptor (R00798, EC 1.7.99.-). Catalysed by nitrate reductase / nitrite oxidoreductase, alpha subunit: KD050_19855; nitrate reductase / nitrite oxidoreductase, beta subunit: narH (KD050_19860); nitrate reductase gamma subunit: narI (KD050_19870). Alternatively: Nitrate + Hydroquinone <=> Nitrite + Quinone + H2O (R09497, EC 1.7.5.1). Catalysed by nitrate reductase / nitrite oxidoreductase, alpha subunit: KD050_19855; nitrate reductase / nitrite oxidoreductase, beta subunit: narH; nitrate reductase gamma subunit: narI.
2. Nitrite => Ammonia. Reaction R00787 or R05712. No gene is listed for this step.
